One subsystem of AGORA2 Acinetobacter baumannii OIFC338, a genome-scale metabolic model of Acinetobacter baumannii OIFC338, version 2.01: 131 reactions and 28 genes.

1. 10-methyl-trans-undec-2-enoyl-ACPNAD+ oxidoreductase (A-specific), EC 1.3.1.9
   10-methyl-trans-undec-2-enoyl-ACP + H+ + NADH -> 10-methyl-undecanoyl-ACP + NAD+  (cytosol)
   Genes: ACIN7338_RS08720
   MetaNetX MNXR27722

2. 10-methyl-undecanoyl-ACPmalonyl-[acyl-carrier-protein] C-acyltransferase (decarboxylating), EC 2.3.1.41
   10-methyl-undecanoyl-ACP + H+ + Malonyl-[acyl-carrier protein] -> 12-methyl-3-oxo-tridecanoyl-ACP + acyl carrier protein + CO2  (cytosol)
   Genes: unknown gene and ACIN7338_RS07405
   MetaNetX MNXR47572

3. 12-methyl-3-oxo-tridecanoyl-ACPNADP+ oxidoreductase, EC 1.1.1.100
   12-methyl-3-oxo-tridecanoyl-ACP + H+ + NADPH <-> 12-methyl-3-hydroxy-tridecanoyl-ACP + NADP+  (cytosol)
   Genes: ACIN7338_RS19080 or ACIN7338_RS11200 or ACIN7338_RS11265 or ACIN7338_RS24555 or ACIN7338_RS22270
   MetaNetX MNXR27700

4. Fatty-acyl-ACP synthase (n-C14:0ACP), reversed
   acyl carrier protein + CO2 + H2O + Myristoyl-ACP (n-C14:0ACP) + 2 NADP+ -> Dodecanoyl-ACP (n-C12:0ACP) + 3 H+ + Malonyl-[acyl-carrier protein] + 2 NADPH  (cytosol)
   MetaNetX MNXR55397

5. 3-oxoacyl-[acyl-carrier-protein] synthase (n-C14:0), EC 2.3.1.41
   Dodecanoyl-ACP (n-C12:0ACP) + H+ + Malonyl-[acyl-carrier protein] -> 3-Oxotetradecanoyl-[acyl-carrier protein] + acyl carrier protein + CO2  (cytosol)
   Genes: (unknown gene and ACIN7338_RS07405) or (ACIN7338_RS22065 or ACIN7338_RS07835)
   MetaNetX MNXR81382

6. 3-oxoacyl-[acyl-carrier-protein] reductase (n-C14:0), EC 1.1.1.100
   3-Oxotetradecanoyl-[acyl-carrier protein] + H+ + NADPH <-> (R)-3-Hydroxytetradecanoyl-[acyl-carrier protein] + NADP+  (cytosol)
   Genes: ACIN7338_RS22270 or ACIN7338_RS24555 or ACIN7338_RS11265 or ACIN7338_RS11200 or ACIN7338_RS19080
   MetaNetX MNXR68185

7. 3-hydroxyacyl-[acyl-carrier-protein] dehydratase (n-C14:0), EC 4.2.1.59
   (R)-3-Hydroxytetradecanoyl-[acyl-carrier protein] -> H2O + trans-Tetradec-2-enoyl-[acyl-carrier protein]  (cytosol)
   MetaNetX MNXR68170

8. enoyl-[acyl-carrier-protein] reductase (NADH) (n-C14:0), EC 1.3.1.9
   H+ + NADH + trans-Tetradec-2-enoyl-[acyl-carrier protein] -> Myristoyl-ACP (n-C14:0ACP) + NAD+  (cytosol)
   Genes: ACIN7338_RS08720
   MetaNetX MNXR68773

9. 3-oxoacyl-[acyl-carrier-protein] synthase (n-C16:0), EC 2.3.1.41
   H+ + Malonyl-[acyl-carrier protein] + Myristoyl-ACP (n-C14:0ACP) -> 3-Oxohexadecanoyl-[acyl-carrier protein] + acyl carrier protein + CO2  (cytosol)
   Genes: (unknown gene and ACIN7338_RS07405) or (ACIN7338_RS07835 or ACIN7338_RS22065)
   MetaNetX MNXR81383

10. 3-oxoacyl-[acyl-carrier-protein] reductase (n-C16:0), EC 1.1.1.100
   3-Oxohexadecanoyl-[acyl-carrier protein] + H+ + NADPH <-> R-3-hydroxypalmitoyl-[acyl-carrier protein] + NADP+  (cytosol)
   Genes: ACIN7338_RS19080 or ACIN7338_RS11200 or ACIN7338_RS11265 or ACIN7338_RS24555 or ACIN7338_RS22270
   MetaNetX MNXR68186

11. 3-oxoacyl-[acyl-carrier-protein] synthase (n-C10:0), EC 2.3.1.41
   H+ + Malonyl-[acyl-carrier protein] + Octanoyl-ACP (n-C8:0ACP) -> 3-Oxodecanoyl-[acyl-carrier protein] + acyl carrier protein + CO2  (cytosol)
   Genes: (ACIN7338_RS07405 and unknown gene) or (ACIN7338_RS22065 or ACIN7338_RS07835)
   MetaNetX MNXR81380

12. 3-oxoacyl-[acyl-carrier-protein] reductase (n-C10:0), EC 1.1.1.100
   3-Oxodecanoyl-[acyl-carrier protein] + H+ + NADPH <-> (R)-3-Hydroxydecanoyl-[acyl-carrier protein] + NADP+  (cytosol)
   Genes: ACIN7338_RS11265 or ACIN7338_RS22270 or ACIN7338_RS24555 or ACIN7338_RS19080 or ACIN7338_RS11200
   MetaNetX MNXR68183

13. 3-hydroxyacyl-[acyl-carrier-protein] dehydratase (n-C10:0), EC 4.2.1.59
   (R)-3-Hydroxydecanoyl-[acyl-carrier protein] -> H2O + trans-Dec-2-enoyl-[acyl-carrier protein]  (cytosol)
   MetaNetX MNXR68167

14. enoyl-[acyl-carrier-protein] reductase (NADH) (n-C10:0), EC 1.3.1.9
   H+ + NADH + trans-Dec-2-enoyl-[acyl-carrier protein] -> Decanoyl-ACP (n-C10:0ACP) + NAD+  (cytosol)
   Genes: ACIN7338_RS08720
   MetaNetX MNXR68768

15. 3-oxoacyl-[acyl-carrier-protein] synthase (n-C12:0), EC 2.3.1.41
   Decanoyl-ACP (n-C10:0ACP) + H+ + Malonyl-[acyl-carrier protein] -> 3-Oxododecanoyl-[acyl-carrier protein] + acyl carrier protein + CO2  (cytosol)
   Genes: (ACIN7338_RS07405 and unknown gene) or (ACIN7338_RS22065 or ACIN7338_RS07835)
   MetaNetX MNXR81381

16. 3-oxoacyl-[acyl-carrier-protein] reductase (n-C12:0), EC 1.1.1.100
   3-Oxododecanoyl-[acyl-carrier protein] + H+ + NADPH <-> (R)-3-Hydroxydodecanoyl-[acyl-carrier protein] + NADP+  (cytosol)
   Genes: ACIN7338_RS19080 or ACIN7338_RS11200 or ACIN7338_RS11265 or ACIN7338_RS22270 or ACIN7338_RS24555
   MetaNetX MNXR68184

17. 3-hydroxyacyl-[acyl-carrier-protein] dehydratase (n-C12:0), EC 4.2.1.59
   (R)-3-Hydroxydodecanoyl-[acyl-carrier protein] -> H2O + trans-Dodec-2-enoyl-[acyl-carrier protein]  (cytosol)
   MetaNetX MNXR68168

18. enoyl-[acyl-carrier-protein] reductase (NADH) (n-C12:0), EC 1.3.1.9
   H+ + NADH + trans-Dodec-2-enoyl-[acyl-carrier protein] -> Dodecanoyl-ACP (n-C12:0ACP) + NAD+  (cytosol)
   Genes: ACIN7338_RS08720
   MetaNetX MNXR68770

19. 10-methyl-dodecanoyl-ACPmalonyl-[acyl-carrier-protein] C-acyltransferase (decarboxylating), EC 2.3.1.41
   10-methyl-dodecanoyl-ACP + H+ + Malonyl-[acyl-carrier protein] -> 12-methyl-3-oxo-tetra-decanoyl-ACP + acyl carrier protein + CO2  (cytosol)
   Genes: ACIN7338_RS07405 and unknown gene
   MetaNetX MNXR47558

20. 12-methyl-3-oxo-tetra-decanoyl-ACPNADP+ oxidoreductase, EC 1.1.1.100
   12-methyl-3-oxo-tetra-decanoyl-ACP + H+ + NADPH <-> 12-methyl-3-hydroxy-tetra-decanoyl-ACP + NADP+  (cytosol)
   Genes: ACIN7338_RS11200 or ACIN7338_RS19080 or ACIN7338_RS22270 or ACIN7338_RS24555 or ACIN7338_RS11265
   MetaNetX MNXR27650

21. 12-methyl-3-hydroxy-tetra-decanoyl-ACP hydro-lyase, EC 4.2.1.59
   12-methyl-3-hydroxy-tetra-decanoyl-ACP -> 12-methyl-trans-tetra-dec-2-enoyl-ACP + H2O  (cytosol)
   MetaNetX MNXR27651

22. 12-methyl-trans-tetra-dec-2-enoyl-ACPNAD+ oxidoreductase (A-specific), EC 1.3.1.9
   12-methyl-trans-tetra-dec-2-enoyl-ACP + H+ + NADH -> 12-methyl-tetra-decanoyl-ACP + NAD+  (cytosol)
   Genes: ACIN7338_RS08720
   MetaNetX MNXR27711

23. 12-methyl-tetra-decanoyl-ACPmalonyl-[acyl-carrier-protein] C-acyltransferase (decarboxylating), EC 2.3.1.41
   12-methyl-tetra-decanoyl-ACP + H+ + Malonyl-[acyl-carrier protein] -> 14-methyl-3-oxo-hexa-decanoyl-ACP + acyl carrier protein + CO2  (cytosol)
   Genes: ACIN7338_RS07405 and unknown gene
   MetaNetX MNXR47559

24. 14-methyl-3-oxo-hexa-decanoyl-ACPNADP+ oxidoreductase, EC 1.1.1.100
   14-methyl-3-oxo-hexa-decanoyl-ACP + H+ + NADPH <-> 14-methyl-3-hydroxy-hexa-decanoyl-ACP + NADP+  (cytosol)
   Genes: ACIN7338_RS11200 or ACIN7338_RS19080 or ACIN7338_RS24555 or ACIN7338_RS22270 or ACIN7338_RS11265
   MetaNetX MNXR27654

25. 14-methyl-3-hydroxy-hexa-decanoyl-ACP hydro-lyase, EC 4.2.1.59
   14-methyl-3-hydroxy-hexa-decanoyl-ACP -> 14-methyl-trans-hexa-dec-2-enoyl-ACP + H2O  (cytosol)
   MetaNetX MNXR27655

26. 14-methyl-trans-hexa-dec-2-enoyl-ACPNAD+ oxidoreductase (A-specific), EC 1.3.1.9
   14-methyl-trans-hexa-dec-2-enoyl-ACP + H+ + NADH -> 14-methyl-hexa-decanoyl-ACP + NAD+  (cytosol)
   Genes: ACIN7338_RS08720
   MetaNetX MNXR27712

27. 11-methyl-dodecanoyl-ACPmalonyl-[acyl-carrier-protein] C-acyltransferase (decarboxylating), EC 2.3.1.41
   11-methyl-dodecanoyl-ACP + H+ + Malonyl-[acyl-carrier protein] -> 13-methyl-3-oxo-tetra-decanoyl-ACP + acyl carrier protein + CO2  (cytosol)
   Genes: unknown gene and ACIN7338_RS07405
   MetaNetX MNXR47565

28. 13-methyl-3-oxo-tetra-decanoyl-ACPNADP+ oxidoreductase, EC 1.1.1.100
   13-methyl-3-oxo-tetra-decanoyl-ACP + H+ + NADPH <-> 13-methyl-3-hydroxy-tetra-decanoyl-ACP + NADP+  (cytosol)
   Genes: ACIN7338_RS11265 or ACIN7338_RS22270 or ACIN7338_RS24555 or ACIN7338_RS19080 or ACIN7338_RS11200
   MetaNetX MNXR27675

29. 13-methyl-3-hydroxy-tetra-decanoyl-ACP hydro-lyase, EC 4.2.1.59
   13-methyl-3-hydroxy-tetra-decanoyl-ACP -> 13-methyl-trans-tetra-dec-2-enoyl-ACP + H2O  (cytosol)
   MetaNetX MNXR27676

30. 13-methyl-trans-tetra-dec-2-enoyl-ACPNAD+ oxidoreductase (A-specific), EC 1.3.1.9
   13-methyl-trans-tetra-dec-2-enoyl-ACP + H+ + NADH -> 13-methyl-tetra-decanoyl-ACP + NAD+  (cytosol)
   Genes: ACIN7338_RS08720
   MetaNetX MNXR27717

31. 13-methyl-tetra-decanoyl-ACPmalonyl-[acyl-carrier-protein] C-acyltransferase (decarboxylating), EC 2.3.1.41
   13-methyl-tetra-decanoyl-ACP + H+ + Malonyl-[acyl-carrier protein] -> 15-methyl-3-oxo-hexa-decanoyl-ACP + acyl carrier protein + CO2  (cytosol)
   Genes: ACIN7338_RS07405 and unknown gene
   MetaNetX MNXR47566

32. 15-methyl-3-oxo-hexa-decanoyl-ACPNADP+ oxidoreductase, EC 1.1.1.100
   15-methyl-3-oxo-hexa-decanoyl-ACP + H+ + NADPH <-> 15-methyl-3-hydroxy-hexa-decanoyl-ACP + NADP+  (cytosol)
   Genes: ACIN7338_RS11200 or ACIN7338_RS19080 or ACIN7338_RS22270 or ACIN7338_RS24555 or ACIN7338_RS11265
   MetaNetX MNXR27679

33. 15-methyl-3-hydroxy-hexa-decanoyl-ACP hydro-lyase, EC 4.2.1.59
   15-methyl-3-hydroxy-hexa-decanoyl-ACP -> 15-methyl-trans-hexa-dec-2-enoyl-ACP + H2O  (cytosol)
   MetaNetX MNXR27680

34. 15-methyl-trans-hexa-dec-2-enoyl-ACPNAD+ oxidoreductase (A-specific), EC 1.3.1.9
   15-methyl-trans-hexa-dec-2-enoyl-ACP + H+ + NADH -> 15-methyl-hexa-decanoyl-ACP + NAD+  (cytosol)
   Genes: ACIN7338_RS08720
   MetaNetX MNXR27718

35. 12-methyl-tridecanoyl-ACPmalonyl-[acyl-carrier-protein] C-acyltransferase (decarboxylating), EC 2.3.1.41
   12-methyl-tridecanoyl-ACP + H+ + Malonyl-[acyl-carrier protein] -> 14-methyl-3-oxo-pentadecanoyl-ACP + acyl carrier protein + CO2  (cytosol)
   Genes: unknown gene and ACIN7338_RS07405
   MetaNetX MNXR47573

36. 14-methyl-3-oxo-pentadecanoyl-ACPNADP+ oxidoreductase, EC 1.1.1.100
   14-methyl-3-oxo-pentadecanoyl-ACP + H+ + NADPH <-> 14-methyl-3-hydroxy-pentadecanoyl-ACP + NADP+  (cytosol)
   Genes: ACIN7338_RS19080 or ACIN7338_RS11200 or ACIN7338_RS11265 or ACIN7338_RS24555 or ACIN7338_RS22270
   MetaNetX MNXR27704

37. 3-oxoacyl-[acyl-carrier-protein] synthase (n-C18:0), EC 2.3.1.41
   H+ + Malonyl-[acyl-carrier protein] + Palmitoyl-ACP (n-C16:0ACP) -> 3-Oxooctadecanoyl-[acyl-carrier protein] + acyl carrier protein + CO2  (cytosol)
   Genes: ACIN7338_RS07405 and unknown gene
   MetaNetX MNXR79893

38. 3-oxoacyl-[acyl-carrier-protein] reductase (n-C18:0), EC 1.1.1.100
   3-Oxooctadecanoyl-[acyl-carrier protein] + H+ + NADPH <-> (R)-3-Hydroxyoctadecanoyl-[acyl-carrier protein] + NADP+  (cytosol)
   Genes: ACIN7338_RS11200 or ACIN7338_RS19080 or ACIN7338_RS24555 or ACIN7338_RS22270 or ACIN7338_RS11265
   MetaNetX MNXR27735

39. 3-hydroxyacyl-[acyl-carrier-protein] dehydratase (n-C18:0), EC 4.2.1.59
   (R)-3-Hydroxyoctadecanoyl-[acyl-carrier protein] -> H2O + trans-octadec-2-enoyl-[acyl-carrier protein]  (cytosol)
   MetaNetX MNXR27736

40. enoyl-[acyl-carrier-protein] reductase (NADH) (n-C18:0), EC 1.3.1.9
   H+ + NADH + trans-octadec-2-enoyl-[acyl-carrier protein] -> NAD+ + Octadecanoyl-ACP (n-C18:0ACP)  (cytosol)
   Genes: ACIN7338_RS08720
   MetaNetX MNXR27738

41. 2-methylpropionyl-ACPmalonyl-[acyl-carrier-protein] C-acyltransferase (decarboxylating), EC 2.3.1.41
   2-methylpropionyl-ACP,isobutyryl-ACP + H+ + Malonyl-[acyl-carrier protein] -> 4-methyl-3-oxo-pentanoyl-ACP + acyl carrier protein + CO2  (cytosol)
   Genes: unknown gene and ACIN7338_RS07405
   MetaNetX MNXR47568

42. 4-methyl-3-oxo-pentanoyl-ACPNADP+ oxidoreductase, EC 1.1.1.100
   4-methyl-3-oxo-pentanoyl-ACP + H+ + NADPH <-> 4-methyl-3-hydroxy-pentanoyl-ACP + NADP+  (cytosol)
   Genes: ACIN7338_RS11200 or ACIN7338_RS19080 or ACIN7338_RS24555 or ACIN7338_RS22270 or ACIN7338_RS11265
   MetaNetX MNXR27684

43. 3-methylbutanoyl-ACPmalonyl-[acyl-carrier-protein] C-acyltransferase (decarboxylating), EC 2.3.1.41
   3-methylbutanoyl-ACP,isovaleryl-ACP + H+ + Malonyl-[acyl-carrier protein] -> 5-methyl-3-oxo-hexanoyl-ACP + acyl carrier protein + CO2  (cytosol)
   Genes: ACIN7338_RS07405 and unknown gene
   MetaNetX MNXR47561

44. 5-methyl-3-oxo-hexanoyl-ACPNADP+ oxidoreductase, EC 1.1.1.100
   5-methyl-3-oxo-hexanoyl-ACP + H+ + NADPH <-> 5-methyl-3-hydroxy-hexanoyl-ACP + NADP+  (cytosol)
   Genes: ACIN7338_RS22270 or ACIN7338_RS24555 or ACIN7338_RS11265 or ACIN7338_RS11200 or ACIN7338_RS19080
   MetaNetX MNXR27659

45. 5-methyl-3-hydroxy-hexanoyl-ACP hydro-lyase, EC 4.2.1.59
   5-methyl-3-hydroxy-hexanoyl-ACP -> 5-methyl-trans-hex-2-enoyl-ACP + H2O  (cytosol)
   MetaNetX MNXR27660

46. 5-methyl-trans-hex-2-enoyl-ACPNAD+ oxidoreductase (A-specific), EC 1.3.1.9
   5-methyl-trans-hex-2-enoyl-ACP + H+ + NADH -> 5-methyl-hexanoyl-ACP + NAD+  (cytosol)
   Genes: ACIN7338_RS08720
   MetaNetX MNXR27713

47. 5-methyl-hexanoyl-ACPmalonyl-[acyl-carrier-protein] C-acyltransferase (decarboxylating), EC 2.3.1.41
   5-methyl-hexanoyl-ACP + H+ + Malonyl-[acyl-carrier protein] -> 7-methyl-3-oxo-octanoyl-ACP + acyl carrier protein + CO2  (cytosol)
   Genes: ACIN7338_RS07405 and unknown gene
   MetaNetX MNXR47562

48. 7-methyl-3-oxo-octanoyl-ACPNADP+ oxidoreductase, EC 1.1.1.100
   7-methyl-3-oxo-octanoyl-ACP + H+ + NADPH <-> 7-methyl-3-hydroxy-octanoyl-ACP + NADP+  (cytosol)
   Genes: ACIN7338_RS11200 or ACIN7338_RS19080 or ACIN7338_RS22270 or ACIN7338_RS24555 or ACIN7338_RS11265
   MetaNetX MNXR27663

49. 7-methyl-3-hydroxy-octanoyl-ACP hydro-lyase, EC 4.2.1.59
   7-methyl-3-hydroxy-octanoyl-ACP -> 7-methyl-trans-oct-2-enoyl-ACP + H2O  (cytosol)
   MetaNetX MNXR27664

50. 7-methyl-trans-oct-2-enoyl-ACPNAD+ oxidoreductase (A-specific), EC 1.3.1.9
   7-methyl-trans-oct-2-enoyl-ACP + H+ + NADH -> 7-methyl-octanoyl-ACP + NAD+  (cytosol)
   Genes: ACIN7338_RS08720
   MetaNetX MNXR27714

51. 7-methyl-octanoyl-ACPmalonyl-[acyl-carrier-protein] C-acyltransferase (decarboxylating), EC 2.3.1.41
   7-methyl-octanoyl-ACP + H+ + Malonyl-[acyl-carrier protein] -> 9-methyl-3-oxo-decanoyl-ACP + acyl carrier protein + CO2  (cytosol)
   Genes: unknown gene and ACIN7338_RS07405
   MetaNetX MNXR47563

52. 9-methyl-3-oxo-decanoyl-ACPNADP+ oxidoreductase, EC 1.1.1.100
   9-methyl-3-oxo-decanoyl-ACP + H+ + NADPH <-> 9-methyl-3-hydroxy-decanoyl-ACP + NADP+  (cytosol)
   Genes: ACIN7338_RS19080 or ACIN7338_RS11200 or ACIN7338_RS11265 or ACIN7338_RS22270 or ACIN7338_RS24555
   MetaNetX MNXR27667

53. 9-methyl-3-hydroxy-decanoyl-ACP hydro-lyase, EC 4.2.1.59
   9-methyl-3-hydroxy-decanoyl-ACP -> 9-methyl-trans-dec-2-enoyl-ACP + H2O  (cytosol)
   MetaNetX MNXR27668

54. 9-methyl-trans-dec-2-enoyl-ACPNAD+ oxidoreductase (A-specific), EC 1.3.1.9
   9-methyl-trans-dec-2-enoyl-ACP + H+ + NADH -> 9-methyl-decanoyl-ACP + NAD+  (cytosol)
   Genes: ACIN7338_RS08720
   MetaNetX MNXR27715

55. 9-methyl-decanoyl-ACPmalonyl-[acyl-carrier-protein] C-acyltransferase (decarboxylating), EC 2.3.1.41
   9-methyl-decanoyl-ACP + H+ + Malonyl-[acyl-carrier protein] -> 11-methyl-3-oxo-dodecanoyl-ACP + acyl carrier protein + CO2  (cytosol)
   Genes: ACIN7338_RS07405 and unknown gene
   MetaNetX MNXR47564

56. 11-methyl-3-oxo-dodecanoyl-ACPNADP+ oxidoreductase, EC 1.1.1.100
   11-methyl-3-oxo-dodecanoyl-ACP + H+ + NADPH <-> 11-methyl-3-hydroxy-dodecanoyl-ACP + NADP+  (cytosol)
   Genes: ACIN7338_RS11265 or ACIN7338_RS24555 or ACIN7338_RS22270 or ACIN7338_RS19080 or ACIN7338_RS11200
   MetaNetX MNXR27671

57. 11-methyl-3-hydroxy-dodecanoyl-ACP hydro-lyase, EC 4.2.1.59
   11-methyl-3-hydroxy-dodecanoyl-ACP -> 11-methyl-trans-dodec-2-enoyl-ACP + H2O  (cytosol)
   MetaNetX MNXR27672

58. 11-methyl-trans-dodec-2-enoyl-ACPNAD+ oxidoreductase (A-specific), EC 1.3.1.9
   11-methyl-trans-dodec-2-enoyl-ACP + H+ + NADH -> 11-methyl-dodecanoyl-ACP + NAD+  (cytosol)
   Genes: ACIN7338_RS08720
   MetaNetX MNXR27716

59. 4-methyl-3-oxo-hexanoyl-ACPmalonyl-[acyl-carrier-protein] C-acyltransferase (decarboxylating), EC 2.3.1.41
   2-methylbutanoyl-ACP,2-methylbutyryl-ACP + H+ + Malonyl-[acyl-carrier protein] -> 4-methyl-3-oxo-hexanoyl-ACP + acyl carrier protein + CO2  (cytosol)
   Genes: ACIN7338_RS07405 and unknown gene
   MetaNetX MNXR47554

60. 4-methyl-3-oxo-hexanoyl-ACPNADP+ oxidoreductase, EC 1.1.1.100
   4-methyl-3-oxo-hexanoyl-ACP + H+ + NADPH <-> 4-methyl-3-hydroxy-hexanoyl-ACP + NADP+  (cytosol)
   Genes: ACIN7338_RS11265 or ACIN7338_RS24555 or ACIN7338_RS22270 or ACIN7338_RS19080 or ACIN7338_RS11200
   MetaNetX MNXR27634

61. 4-methyl-3-hydroxy-hexanoyl-ACP hydro-lyase, EC 4.2.1.59
   4-methyl-3-hydroxy-hexanoyl-ACP -> 4-methyl-trans-hex-2-enoyl-ACP + H2O  (cytosol)
   MetaNetX MNXR27635

62. 4-methyl-trans-hex-2-enoyl-ACPNAD+ oxidoreductase (A-specific), EC 1.3.1.9
   4-methyl-trans-hex-2-enoyl-ACP + H+ + NADH -> 4-methyl-hexanoyl-ACP + NAD+  (cytosol)
   Genes: ACIN7338_RS08720
   MetaNetX MNXR27707

63. 4-methyl-hexanoyl-ACPmalonyl-[acyl-carrier-protein] C-acyltransferase (decarboxylating), EC 2.3.1.41
   4-methyl-hexanoyl-ACP + H+ + Malonyl-[acyl-carrier protein] -> 6-methyl-3-oxo-octanoyl-ACP + acyl carrier protein + CO2  (cytosol)
   Genes: unknown gene and ACIN7338_RS07405
   MetaNetX MNXR47555

64. 6-methyl-3-oxo-octanoyl-ACPNADP+ oxidoreductase, EC 1.1.1.100
   6-methyl-3-oxo-octanoyl-ACP + H+ + NADPH <-> 6-methyl-3-hydroxy-octanoyl-ACP + NADP+  (cytosol)
   Genes: ACIN7338_RS19080 or ACIN7338_RS11200 or ACIN7338_RS11265 or ACIN7338_RS22270 or ACIN7338_RS24555
   MetaNetX MNXR27638

65. 6-methyl-3-hydroxy-octanoyl-ACP hydro-lyase, EC 4.2.1.59
   6-methyl-3-hydroxy-octanoyl-ACP -> 6-methyl-trans-oct-2-enoyl-ACP + H2O  (cytosol)
   MetaNetX MNXR27639

66. 6-methyl-trans-oct-2-enoyl-ACPNAD+ oxidoreductase (A-specific), EC 1.3.1.9
   6-methyl-trans-oct-2-enoyl-ACP + H+ + NADH -> 6-methyl-octanoyl-ACP + NAD+  (cytosol)
   Genes: ACIN7338_RS08720
   MetaNetX MNXR27708

67. 6-methyl-octanoyl-ACPmalonyl-[acyl-carrier-protein] C-acyltransferase (decarboxylating), EC 2.3.1.41
   6-methyl-octanoyl-ACP + H+ + Malonyl-[acyl-carrier protein] -> 8-methyl-3-oxo-decanoyl-ACP + acyl carrier protein + CO2  (cytosol)
   Genes: unknown gene and ACIN7338_RS07405
   MetaNetX MNXR47556

68. 8-methyl-3-oxo-decanoyl-ACPNADP+ oxidoreductase, EC 1.1.1.100
   8-methyl-3-oxo-decanoyl-ACP + H+ + NADPH <-> 8-methyl-3-hydroxy-decanoyl-ACP + NADP+  (cytosol)
   Genes: ACIN7338_RS11265 or ACIN7338_RS24555 or ACIN7338_RS22270 or ACIN7338_RS19080 or ACIN7338_RS11200
   MetaNetX MNXR27642

69. 8-methyl-3-hydroxy-decanoyl-ACP hydro-lyase, EC 4.2.1.59
   8-methyl-3-hydroxy-decanoyl-ACP -> 8-methyl-trans-dec-2-enoyl-ACP + H2O  (cytosol)
   MetaNetX MNXR27643

70. 8-methyl-trans-dec-2-enoyl-ACPNAD+ oxidoreductase (A-specific), EC 1.3.1.9
   8-methyl-trans-dec-2-enoyl-ACP + H+ + NADH -> 8-methyl-decanoyl-ACP + NAD+  (cytosol)
   Genes: ACIN7338_RS08720
   MetaNetX MNXR27709

71. 8-methyl-decanoyl-ACPmalonyl-[acyl-carrier-protein] C-acyltransferase (decarboxylating), EC 2.3.1.41
   8-methyl-decanoyl-ACP + H+ + Malonyl-[acyl-carrier protein] -> 10-methyl-3-oxo-dodecanoyl-ACP + acyl carrier protein + CO2  (cytosol)
   Genes: unknown gene and ACIN7338_RS07405
   MetaNetX MNXR47557

72. 10-methyl-3-oxo-dodecanoyl-ACPNADP+ oxidoreductase, EC 1.1.1.100
   10-methyl-3-oxo-dodecanoyl-ACP + H+ + NADPH <-> 10-methyl-3-hydroxy-dodecanoyl-ACP + NADP+  (cytosol)
   Genes: ACIN7338_RS11265 or ACIN7338_RS22270 or ACIN7338_RS24555 or ACIN7338_RS19080 or ACIN7338_RS11200
   MetaNetX MNXR27646

73. 10-methyl-3-hydroxy-dodecanoyl-ACP hydro-lyase, EC 4.2.1.59
   10-methyl-3-hydroxy-dodecanoyl-ACP -> 10-methyl-trans-dodec-2-enoyl-ACP + H2O  (cytosol)
   MetaNetX MNXR27647

74. 10-methyl-trans-dodec-2-enoyl-ACPNAD+ oxidoreductase (A-specific), EC 1.3.1.9
   10-methyl-trans-dodec-2-enoyl-ACP + H+ + NADH -> 10-methyl-dodecanoyl-ACP + NAD+  (cytosol)
   Genes: ACIN7338_RS08720
   MetaNetX MNXR27710

75. 4-methyl-pentanoyl-ACPmalonyl-[acyl-carrier-protein] C-acyltransferase (decarboxylating), EC 2.3.1.41
   4-methyl-pentanoyl-ACP + H+ + Malonyl-[acyl-carrier protein] -> 6-methyl-3-oxo-heptanoyl-ACP + acyl carrier protein + CO2  (cytosol)
   Genes: unknown gene and ACIN7338_RS07405
   MetaNetX MNXR47569

76. 6-methyl-3-oxo-heptanoyl-ACPNADP+ oxidoreductase, EC 1.1.1.100
   6-methyl-3-oxo-heptanoyl-ACP + H+ + NADPH <-> 6-methyl-3-hydroxy-heptanoyl-ACP + NADP+  (cytosol)
   Genes: ACIN7338_RS11265 or ACIN7338_RS22270 or ACIN7338_RS24555 or ACIN7338_RS19080 or ACIN7338_RS11200
   MetaNetX MNXR27688

77. 3-oxoacyl-[acyl-carrier-protein] synthase (n-C6:0), EC 2.3.1.41
   Butyryl-ACP (n-C4:0ACP) + H+ + Malonyl-[acyl-carrier protein] -> 3-Oxohexanoyl-[acyl-carrier protein] + acyl carrier protein + CO2  (cytosol)
   Genes: (unknown gene and ACIN7338_RS07405) or (ACIN7338_RS07835 or ACIN7338_RS22065)
   MetaNetX MNXR81385

78. 3-oxoacyl-[acyl-carrier-protein] reductase (n-C6:0), EC 1.1.1.100
   3-Oxohexanoyl-[acyl-carrier protein] + H+ + NADPH <-> (R)-3-Hydroxyhexanoyl-[acyl-carrier protein] + NADP+  (cytosol)
   Genes: ACIN7338_RS11200 or ACIN7338_RS19080 or ACIN7338_RS22270 or ACIN7338_RS24555 or ACIN7338_RS11265
   MetaNetX MNXR68190

79. 3-hydroxyacyl-[acyl-carrier-protein] dehydratase (n-C6:0), EC 4.2.1.59
   (R)-3-Hydroxyhexanoyl-[acyl-carrier protein] -> H2O + trans-Hex-2-enoyl-[acyl-carrier protein]  (cytosol)
   MetaNetX MNXR68177

80. enoyl-[acyl-carrier-protein] reductase (NADH) (n-C6:0), EC 1.3.1.9
   H+ + NADH + trans-Hex-2-enoyl-[acyl-carrier protein] -> Hexanoyl-ACP (n-C6:0ACP) + NAD+  (cytosol)
   Genes: ACIN7338_RS08720
   MetaNetX MNXR68780

81. 3-oxoacyl-[acyl-carrier-protein] synthase (n-C8:0), EC 2.3.1.41
   H+ + Hexanoyl-ACP (n-C6:0ACP) + Malonyl-[acyl-carrier protein] -> 3-Oxooctanoyl-[acyl-carrier protein] + acyl carrier protein + CO2  (cytosol)
   Genes: (unknown gene and ACIN7338_RS07405) or (ACIN7338_RS22065 or ACIN7338_RS07835)
   MetaNetX MNXR81386

82. 3-oxoacyl-[acyl-carrier-protein] reductase (n-C8:0), EC 1.1.1.100
   3-Oxooctanoyl-[acyl-carrier protein] + H+ + NADPH <-> (R)-3-Hydroxyoctanoyl-[acyl-carrier protein] + NADP+  (cytosol)
   Genes: ACIN7338_RS11200 or ACIN7338_RS19080 or ACIN7338_RS22270 or ACIN7338_RS24555 or ACIN7338_RS11265
   MetaNetX MNXR68191

83. 3-hydroxyacyl-[acyl-carrier-protein] dehydratase (n-C8:0), EC 4.2.1.59
   (R)-3-Hydroxyoctanoyl-[acyl-carrier protein] -> H2O + trans-Oct-2-enoyl-[acyl-carrier protein]  (cytosol)
   MetaNetX MNXR68178

84. enoyl-[acyl-carrier-protein] reductase (NADH) (n-C8:0), EC 1.3.1.9
   H+ + NADH + trans-Oct-2-enoyl-[acyl-carrier protein] -> NAD+ + Octanoyl-ACP (n-C8:0ACP)  (cytosol)
   Genes: ACIN7338_RS08720
   MetaNetX MNXR68782

85. 6-methyl-heptanoyl-ACPmalonyl-[acyl-carrier-protein] C-acyltransferase (decarboxylating), EC 2.3.1.41
   6-methyl-heptanoyl-ACP + H+ + Malonyl-[acyl-carrier protein] -> 8-methyl-3-oxo-nonanoyl-ACP + acyl carrier protein + CO2  (cytosol)
   Genes: unknown gene and ACIN7338_RS07405
   MetaNetX MNXR47570

86. 8-methyl-3-oxo-nonanoyl-ACPNADP+ oxidoreductase, EC 1.1.1.100
   8-methyl-3-oxo-nonanoyl-ACP + H+ + NADPH <-> 8-methyl-3-hydroxy-nonanoyl-ACP + NADP+  (cytosol)
   Genes: ACIN7338_RS19080 or ACIN7338_RS11200 or ACIN7338_RS11265 or ACIN7338_RS24555 or ACIN7338_RS22270
   MetaNetX MNXR27692

87. 8-methyl-nonanoyl-ACPmalonyl-[acyl-carrier-protein] C-acyltransferase (decarboxylating), EC 2.3.1.41
   8-methyl-nonanoyl-ACP + H+ + Malonyl-[acyl-carrier protein] -> 10-methyl-3-oxo-undecanoyl-ACP + acyl carrier protein + CO2  (cytosol)
   Genes: ACIN7338_RS07405 and unknown gene
   MetaNetX MNXR47571

88. 10-methyl-3-oxo-undecanoyl-ACPNADP+ oxidoreductase, EC 1.1.1.100
   10-methyl-3-oxo-undecanoyl-ACP + H+ + NADPH <-> 10-methyl-3-hydroxy-undecanoyl-ACP + NADP+  (cytosol)
   Genes: ACIN7338_RS11265 or ACIN7338_RS24555 or ACIN7338_RS22270 or ACIN7338_RS19080 or ACIN7338_RS11200
   MetaNetX MNXR27696

89. beta-ketoacyl-ACP synthase, EC 2.3.1.41
   Acetyl-ACP + H+ + Malonyl-[acyl-carrier protein] -> acyl carrier protein + Acetoacetyl-ACP + CO2  (cytosol)
   Genes: (unknown gene and ACIN7338_RS07405) or (ACIN7338_RS22065 or ACIN7338_RS07835)
   MetaNetX MNXR83172

90. 3-oxoacyl-[acyl-carrier-protein] reductase (n-C4:0), EC 1.1.1.100
   Acetoacetyl-ACP + H+ + NADPH <-> (3R)-3-Hydroxyacyl-[acyl-carrier protein] + NADP+  (cytosol)
   Genes: ACIN7338_RS11200 or ACIN7338_RS19080 or ACIN7338_RS22270 or ACIN7338_RS24555 or ACIN7338_RS11265
   MetaNetX MNXR74285

91. 3-hydroxyacyl-[acyl-carrier-protein] dehydratase (n-C4:0), EC 4.2.1.59
   (3R)-3-Hydroxyacyl-[acyl-carrier protein] -> But-2-enoyl-[acyl-carrier protein] + H2O  (cytosol)
   MetaNetX MNXR71008

92. enoyl-[acyl-carrier-protein] reductase (NADH) (n-C4:0), EC 1.3.1.9
   But-2-enoyl-[acyl-carrier protein] + H+ + NADH -> Butyryl-ACP (n-C4:0ACP) + NAD+  (cytosol)
   Genes: ACIN7338_RS08720

93. 12-methyl-trans-tridec-2-enoyl-ACPNAD+ oxidoreductase (A-specific), EC 1.3.1.9
   12-methyl-trans-tridec-2-enoyl-ACP + H+ + NADH -> 12-methyl-tridecanoyl-ACP + NAD+  (cytosol)
   Genes: ACIN7338_RS08720
   MetaNetX MNXR27723

94. 14-methyl-trans-pentadec-2-enoyl-ACPNAD+ oxidoreductase (A-specific), EC 1.3.1.9
   14-methyl-trans-pentadec-2-enoyl-ACP + H+ + NADH -> 14-methyl-pentadecanoyl-ACP + NAD+  (cytosol)
   Genes: ACIN7338_RS08720
   MetaNetX MNXR27724

95. enoyl-[acyl-carrier-protein] reductase (NADH) (n-C16:0), EC 1.3.1.9
   H+ + NADH + trans-Hexadec-2-enoyl-[acyl-carrier protein] -> NAD+ + Palmitoyl-ACP (n-C16:0ACP)  (cytosol)
   Genes: ACIN7338_RS08720
   MetaNetX MNXR74372

96. 4-methyl-trans-pent-2-enoyl-ACPNAD+ oxidoreductase (A-specific), EC 1.3.1.9
   4-methyl-trans-pent-2-enoyl-ACP + H+ + NADH -> 4-methyl-pentanoyl-ACP + NAD+  (cytosol)
   Genes: ACIN7338_RS08720
   MetaNetX MNXR27719

97. 6-methyl-trans-hept-2-enoyl-ACPNAD+ oxidoreductase (A-specific), EC 1.3.1.9
   6-methyl-trans-hept-2-enoyl-ACP + H+ + NADH -> 6-methyl-heptanoyl-ACP + NAD+  (cytosol)
   Genes: ACIN7338_RS08720
   MetaNetX MNXR27720

98. 8-methyl-trans-non-2-enoyl-ACPNAD+ oxidoreductase (A-specific), EC 1.3.1.9
   8-methyl-trans-non-2-enoyl-ACP + H+ + NADH -> 8-methyl-nonanoyl-ACP + NAD+  (cytosol)
   Genes: ACIN7338_RS08720
   MetaNetX MNXR27721

99. 3-hydroxyacyl-CoA dehydratase (3-hydroxyisobutyryl-CoA), EC 4.2.1.17
   2-Methylprop-2-enoyl-CoA + H2O -> (S)-3-Hydroxyisobutyryl-CoA  (cytosol)
   Genes: ACIN7338_RS21540 or ACIN7338_RS07930 or ACIN7338_RS09845 or ACIN7338_RS11135 or ACIN7338_RS20365 or ACIN7338_RS08545
   MetaNetX MNXR32870

100. 2-Methylprop-2-enoyl-CoA (2-Methylbut-2-enoyl-CoA), EC 4.2.1.17
   2-methylcrotonoyl-CoA(4-) + H2O <-> (2S,3S)-3-hydroxy-2-methylbutanoyl-CoA(4-)  (cytosol)
   Genes: (ACIN7338_RS08545 or ACIN7338_RS20365 or ACIN7338_RS11135 or ACIN7338_RS21540 or ACIN7338_RS09845 or ACIN7338_RS07930) or ACIN7338_RS12445
   MetaNetX MNXR1873

101. 3-hydroxyacyl-CoA dehydrogenase (2-Methylacetoacetyl-CoA), EC 1.1.1.35
   (2S,3S)-3-hydroxy-2-methylbutanoyl-CoA(4-) + NAD+ <-> 2-methylacetoacetyl-CoA(4-) + H+ + NADH  (cytosol)
   Genes: ACIN7338_RS12445 and (ACIN7338_RS07095 or ACIN7338_RS12445 or ACIN7338_RS09845 or ACIN7338_RS19525 or ACIN7338_RS20390)
   MetaNetX MNXR2909

102. Fatty-Acid- Coenzyme A Ligase (Tetradecanoate), EC 6.2.1.3
   ATP + CoA + tetradecanoate (n-C14:0) -> AMP + Diphosphate + Tetradecanoyl-CoA (n-C14:0CoA)  (cytosol)
   Genes: ACIN7338_RS20490 or ACIN7338_RS09385 or ACIN7338_RS05665

103. C160 Fatty Acid Activation, EC 6.2.1.3
   ATP + CoA + Hexadecanoate (n-C16:0) -> AMP + Palmitoyl-CoA (n-C16:0CoA) + Diphosphate  (cytosol)
   Genes: ACIN7338_RS09385 or ACIN7338_RS05665 or ACIN7338_RS20490

104. Fatty-Acid- Coenzyme A Ligase (Hexadecenoate)
   ATP + CoA + Hexadecenoate (n-C16:1) <-> AMP + Hexadecenoyl-CoA (n-C16:1CoA) + Diphosphate  (cytosol)
   Genes: ACIN7338_RS09385 or ACIN7338_RS05665 or ACIN7338_RS20490
   MetaNetX MNXR99156

105. C180 Fatty Acid Activation, EC 6.2.1.3
   ATP + CoA + octadecanoate (n-C18:0) -> AMP + Diphosphate + Stearoyl-CoA (n-C18:0CoA)  (cytosol)
   Genes: ACIN7338_RS09385 or ACIN7338_RS05665 or ACIN7338_RS20490

106. C181 Fatty Acid Activation, EC 6.2.1.3
   ATP + CoA + octadecenoate (n-C18:1) -> AMP + Octadecenoyl-CoA (n-C18:1CoA) + Diphosphate  (cytosol)
   Genes: ACIN7338_RS09385 or ACIN7338_RS05665 or ACIN7338_RS20490

107. fatty-acid--CoA ligase (ANTEISO15), EC 6.2.1.3
   ATP + CoA + Fatty acid (Anteiso-C15:0) <-> fa4coa,Anteiso-C15:0 CoA Anteisopentadecanoyl-CoA + AMP + Diphosphate  (cytosol)
   Genes: ACIN7338_RS20490 or ACIN7338_RS05665 or ACIN7338_RS09385
   MetaNetX MNXR27602

108. fatty-acid--CoA ligase (ANTEISO17), EC 6.2.1.3
   ATP + CoA + Fatty acid (Anteiso-C17:0) <-> fa12coa,Anteiso-C17:0 CoA Anteisoheptadecanoyl-CoA + AMP + Diphosphate  (cytosol)
   Genes: ACIN7338_RS20490 or ACIN7338_RS05665 or ACIN7338_RS09385
   MetaNetX MNXR27605

109. fatty-acid--CoA ligase (ISO14), EC 6.2.1.3
   ATP + CoA + Fatty acid (Iso-C14:0) <-> AMP + fa1coa,Iso-C14:0 CoA Isotetradecanoyl-CoA + Diphosphate  (cytosol)
   Genes: ACIN7338_RS20490 or ACIN7338_RS09385 or ACIN7338_RS05665
   MetaNetX MNXR27601

110. fatty-acid--CoA ligase (ISO15), EC 6.2.1.3
   ATP + CoA + Fatty acid (Iso-C15:0) <-> AMP + fa3coa,Iso-C15:0 CoA Isopentadecanoyl-CoA + Diphosphate  (cytosol)
   Genes: ACIN7338_RS09385 or ACIN7338_RS05665 or ACIN7338_RS20490
   MetaNetX MNXR27603

111. fatty-acid--CoA ligase (ISO16), EC 6.2.1.3
   ATP + CoA + Fatty acid (iso-C16:0) <-> AMP + fa6coa,Iso-C16:0 CoA Isohexadecanoyl-CoA + Diphosphate  (cytosol)
   Genes: ACIN7338_RS20490 or ACIN7338_RS05665 or ACIN7338_RS09385
   MetaNetX MNXR27604

112. fatty-acid--CoA ligase (ISO17), EC 6.2.1.3
   ATP + CoA + Fatty acid (Iso-C17:0) <-> AMP + fa11coa, Iso-C17:0 CoA Isoheptadecanoyl-CoA + Diphosphate  (cytosol)
   Genes: ACIN7338_RS09385 or ACIN7338_RS05665 or ACIN7338_RS20490
   MetaNetX MNXR27606

113. 3-hydroxyacyl-CoA dehydrogenase (acetoacetyl-CoA), EC 1.1.1.35
   Acetoacetyl-CoA + H+ + NADH <-> (S)-3-hydroxybutanoyl-CoA(4-) + NAD+  (cytosol)
   Genes: (ACIN7338_RS19525 or ACIN7338_RS20390 or ACIN7338_RS09845 or ACIN7338_RS12445 or ACIN7338_RS07095) and ACIN7338_RS12445
   MetaNetX MNXR2899

114. 3-hydroxyacyl-CoA dehydratase (3-hydroxybutanoyl-CoA), EC 4.2.1.17
   (S)-3-hydroxybutanoyl-CoA(4-) <-> crotonoyl-CoA(4-) + H2O  (cytosol)
   Genes: ACIN7338_RS20365 or ACIN7338_RS11135 or ACIN7338_RS08545 or ACIN7338_RS21540 or ACIN7338_RS07930 or ACIN7338_RS09845
   MetaNetX MNXR1863

115. 3-hydroxyacyl-CoA dehydrogenase (3-oxohexanoyl-CoA), EC 1.1.1.35
   3-Oxohexanoyl-CoA + H+ + NADH <-> (S)-3-Hydroxyhexanoyl-CoA + NAD+  (cytosol)
   Genes: ACIN7338_RS12445 and (ACIN7338_RS20390 or ACIN7338_RS19525 or ACIN7338_RS09845 or ACIN7338_RS12445 or ACIN7338_RS07095)
   MetaNetX MNXR2901

116. 3-hydroxyacyl-CoA dehydrogenase (3-oxooctanoyl-CoA), EC 1.1.1.35
   3-Oxooctanoyl-CoA + H+ + NADH <-> (S)-3-Hydroxyoctanoyl-CoA + NAD+  (cytosol)
   Genes: ACIN7338_RS12445 and (ACIN7338_RS09845 or ACIN7338_RS20390 or ACIN7338_RS19525 or ACIN7338_RS07095 or ACIN7338_RS12445)
   MetaNetX MNXR2902

117. 3-hydroxyacyl-CoA dehydratase (3-hydroxyoctanoyl-CoA), EC 4.2.1.17
   (S)-3-Hydroxyoctanoyl-CoA <-> H2O + trans-Oct-2-enoyl-CoA  (cytosol)
   Genes: ACIN7338_RS08545 or ACIN7338_RS20365 or ACIN7338_RS11135 or ACIN7338_RS07930 or ACIN7338_RS09845 or ACIN7338_RS21540
   MetaNetX MNXR1867

118. acyl-CoA dehydrogenase (octanoyl-CoA), reversed, EC 1.3.8.7, 1.3.8.8
   H+ + NADH + trans-Oct-2-enoyl-CoA -> NAD+ + Octanoyl-CoA (n-C8:0CoA)  (cytosol)
   Genes: ACIN7338_RS24490 or ACIN7338_RS24065 or ACIN7338_RS21915 or ACIN7338_RS23790 or ACIN7338_RS07965 or ACIN7338_RS06390
   MetaNetX MNXR415

119. 3-hydroxyacyl-CoA dehydrogenase (3-oxodecanoyl-CoA), EC 1.1.1.35
   3-Oxodecanoyl-CoA + H+ + NADH <-> (S)-3-Hydroxydecanoyl-CoA + NAD+  (cytosol)
   Genes: (ACIN7338_RS12445 or ACIN7338_RS07095 or ACIN7338_RS19525 or ACIN7338_RS20390 or ACIN7338_RS09845) and ACIN7338_RS12445
   MetaNetX MNXR2903

120. 3-hydroxyacyl-CoA dehydratase (3-hydroxydecanoyl-CoA), EC 4.2.1.17
   (S)-3-Hydroxydecanoyl-CoA <-> trans-Dec-2-enoyl-CoA + H2O  (cytosol)
   Genes: ACIN7338_RS20365 or ACIN7338_RS11135 or ACIN7338_RS08545 or ACIN7338_RS21540 or ACIN7338_RS07930 or ACIN7338_RS09845
   MetaNetX MNXR1868

121. acyl-CoA dehydrogenase (decanoyl-CoA), reversed, EC 1.3.8.7, 1.3.8.8
   trans-Dec-2-enoyl-CoA + H+ + NADH -> Decanoyl-CoA (n-C10:0CoA) + NAD+  (cytosol)
   Genes: ACIN7338_RS23790 or ACIN7338_RS06390 or ACIN7338_RS07965 or ACIN7338_RS24065 or ACIN7338_RS24490 or ACIN7338_RS21915
   MetaNetX MNXR417

122. 3-hydroxyacyl-CoA dehydrogenase (3-oxododecanoyl-CoA), EC 1.1.1.35
   3-Oxododecanoyl-CoA + H+ + NADH <-> (S)-3-Hydroxydodecanoyl-CoA + NAD+  (cytosol)
   Genes: ACIN7338_RS12445 and (ACIN7338_RS12445 or ACIN7338_RS07095 or ACIN7338_RS20390 or ACIN7338_RS19525 or ACIN7338_RS09845)
   MetaNetX MNXR2904

123. 3-hydroxyacyl-CoA dehydratase (3-hydroxydodecanoyl-CoA), EC 4.2.1.17
   (S)-3-Hydroxydodecanoyl-CoA <-> trans-Dodec-2-enoyl-CoA + H2O  (cytosol)
   Genes: ACIN7338_RS09845 or ACIN7338_RS07930 or ACIN7338_RS21540 or ACIN7338_RS20365 or ACIN7338_RS11135 or ACIN7338_RS08545
   MetaNetX MNXR1869

124. acyl-CoA dehydrogenase (dodecanoyl-CoA), reversed, EC 1.3.8.7, 1.3.8.8
   trans-Dodec-2-enoyl-CoA + H+ + NADH -> Dodecanoyl-CoA (n-C12:0CoA) + NAD+  (cytosol)
   Genes: ACIN7338_RS06390 or ACIN7338_RS07965 or ACIN7338_RS23790 or ACIN7338_RS21915 or ACIN7338_RS24490 or ACIN7338_RS24065
   MetaNetX MNXR419

125. 3-hydroxyacyl-CoA dehydrogenase (3-oxotetradecanoyl-CoA), EC 1.1.1.35
   3-Oxotetradecanoyl-CoA + H+ + NADH <-> (S)-3-Hydroxytetradecanoyl-CoA + NAD+  (cytosol)
   Genes: ACIN7338_RS12445 and (ACIN7338_RS12445 or ACIN7338_RS07095 or ACIN7338_RS19525 or ACIN7338_RS20390 or ACIN7338_RS09845)
   MetaNetX MNXR2905

126. 3-hydroxyacyl-CoA dehydratase (3-hydroxytetradecanoyl-CoA), EC 4.2.1.17
   (S)-3-Hydroxytetradecanoyl-CoA <-> H2O + trans-Tetradec-2-enoyl-CoA  (cytosol)
   Genes: ACIN7338_RS08545 or ACIN7338_RS20365 or ACIN7338_RS11135 or ACIN7338_RS21540 or ACIN7338_RS07930 or ACIN7338_RS09845
   MetaNetX MNXR1870

127. acyl-CoA dehydrogenase (tetradecanoyl-CoA), reversed, EC 1.3.8.7, 1.3.8.8
   H+ + NADH + trans-Tetradec-2-enoyl-CoA -> NAD+ + Tetradecanoyl-CoA (n-C14:0CoA)  (cytosol)
   Genes: ACIN7338_RS06390 or ACIN7338_RS07965 or ACIN7338_RS23790 or ACIN7338_RS21915 or ACIN7338_RS24490 or ACIN7338_RS24065
   MetaNetX MNXR421

128. 3-hydroxyacyl-CoA dehydrogenase (3-oxohexadecanoyl-CoA), EC 1.1.1.35
   3-oxopalmitoyl-CoA(4-) + H+ + NADH <-> (S)-3-Hydroxyhexadecanoyl-CoA + NAD+  (cytosol)
   Genes: (ACIN7338_RS20390 or ACIN7338_RS19525 or ACIN7338_RS09845 or ACIN7338_RS12445 or ACIN7338_RS07095) and ACIN7338_RS12445
   MetaNetX MNXR2906

129. 3-hydroxyacyl-CoA dehydratase (3-hydroxyhexadecanoyl-CoA), EC 4.2.1.17
   (S)-3-Hydroxyhexadecanoyl-CoA <-> H2O + trans-Hexadec-2-enoyl-CoA  (cytosol)
   Genes: ACIN7338_RS08545 or ACIN7338_RS11135 or ACIN7338_RS20365 or ACIN7338_RS09845 or ACIN7338_RS07930 or ACIN7338_RS21540
   MetaNetX MNXR1871

130. acyl-CoA dehydrogenase (hexadecanoyl-CoA), irreversible, EC 1.3.8.7, 1.3.8.8
   H+ + trans-Hexadec-2-enoyl-CoA + NADH -> NAD+ + Palmitoyl-CoA (n-C16:0CoA)  (cytosol)
   Genes: ACIN7338_RS07965 or ACIN7338_RS06390 or ACIN7338_RS23790 or ACIN7338_RS21915 or ACIN7338_RS24065 or ACIN7338_RS24490
   MetaNetX MNXR423

131. 3-hydroxyadipyl-CoA dehydrogenase (NADH), EC 1.1.1.35
   (3S)-3-Hydroxyadipyl-CoA + NAD+ -> H+ + NADH + 3-Oxoadipyl-CoA  (cytosol)
   Genes: (ACIN7338_RS12445 or ACIN7338_RS07095 or ACIN7338_RS19525 or ACIN7338_RS20390 or ACIN7338_RS09845) and ACIN7338_RS12445
   MetaNetX MNXR60328

Genes: ACIN7338_RS11265, ACIN7338_RS22270, ACIN7338_RS24555, ACIN7338_RS19080, ACIN7338_RS11200, ACIN7338_RS07405, ACIN7338_RS22065, ACIN7338_RS07835, ACIN7338_RS24490, ACIN7338_RS24065, ACIN7338_RS21915, ACIN7338_RS23790, ACIN7338_RS07965, ACIN7338_RS06390, ACIN7338_RS08720, ACIN7338_RS20365, ACIN7338_RS11135, ACIN7338_RS08545, ACIN7338_RS21540, ACIN7338_RS07930, ACIN7338_RS09845, ACIN7338_RS12445, ACIN7338_RS20490, ACIN7338_RS09385, ACIN7338_RS05665, ACIN7338_RS19525, ACIN7338_RS20390, ACIN7338_RS07095

Subsystem: Fatty acid synthesis